Butanoate metabolism - Pseudomonas sp. AN-1
KEGG pathway psao00650
Organism: Pseudomonas sp. AN-1 (Prokaryotes > Bacteria > other Gammaproteobacteria > Pseudomonas)
Genes are placed on KEGG's reference pathway by orthology. The organism may not use every step.
Only part of this genome's gene assignments is listed here.
Class: Metabolism > Carbohydrate metabolism

[GABA (gamma-Aminobutyrate) shunt (module M00027, partly present)]
Step 1: L-Glutamate => 4-Aminobutanoate. Reaction R00261.
Step 2: 4-Aminobutanoate <=> Succinate semialdehyde. 4-Aminobutanoate + 2-Oxoglutarate <=> Succinate semialdehyde + L-Glutamate (R01648, EC 2.6.1.19). Catalysed by 5-aminovalerate/4-aminobutyrate aminotransferase: gabT (SK095_05760), gabT (SK095_15260). Alternatively: 4-Aminobutanoate + Pyruvate <=> Succinate semialdehyde + L-Alanine (R10178, EC 2.6.1.96). Catalysed by 4-aminobutyrate---pyruvate transaminase: SK095_08810.
Step 3: Succinate semialdehyde => Succinate. Succinate semialdehyde + NAD+ + H2O <=> Succinate + NADH + H+ (R00713, EC 1.2.1.16). Catalysed by succinate-semialdehyde dehydrogenase / glutarate-semialdehyde dehydrogenase: gabD (SK095_05755), gabD (SK095_15265), gabD (SK095_17550). Alternatively: Succinate semialdehyde + NADP+ + H2O <=> Succinate + NADPH + H+ (R00714, EC 1.2.1.16, 1.2.1.79). Catalysed by succinate-semialdehyde dehydrogenase / glutarate-semialdehyde dehydrogenase: gabD.

[Further reactions]
Acetyl-CoA <=> Acetoacetyl-CoA. 2 Acetyl-CoA <=> CoA + Acetoacetyl-CoA (R00238, EC 2.3.1.9). Catalysed by acetyl-CoA C-acetyltransferase: SK095_02185, SK095_02725, SK095_03865, SK095_03900, SK095_18795.
(S)-3-Hydroxy-3-methylglutaryl-CoA => Acetoacetate + Acetyl-CoA. (S)-3-Hydroxy-3-methylglutaryl-CoA <=> Acetyl-CoA + Acetoacetate (R01360, EC 4.1.3.4). Catalysed by hydroxymethylglutaryl-CoA lyase: SK095_13045.
Acetoacetate <=> Acetoacetyl-CoA. Succinyl-CoA + Acetoacetate <=> Succinate + Acetoacetyl-CoA (R00410, EC 2.8.3.5). Catalysed by 3-oxoacid CoA-transferase subunit A: SK095_03855, SK095_13050; 3-oxoacid CoA-transferase subunit B: SK095_03860, SK095_13055.
Succinate <=> Fumarate. Quinone + Succinate <=> Hydroquinone + Fumarate (R02164, EC 1.3.5.1). Catalysed by succinate dehydrogenase flavoprotein subunit: sdhA (SK095_01805); succinate dehydrogenase iron-sulfur subunit: SK095_01810; succinate dehydrogenase membrane anchor subunit: sdhD (SK095_01800).
Pyruvate => (S)-2-Acetolactate. (S)-2-Acetolactate + CO2 <=> 2 Pyruvate (R00226, EC 2.2.1.6). Catalysed by acetolactate synthase I/II/III large subunit: SK095_12345; acetolactate synthase I/III small subunit: ilvN (SK095_12340).
(R)-Acetoin <=> (R,R)-Butane-2,3-diol. (R,R)-Butane-2,3-diol + NAD+ <=> (R)-Acetoin + NADH + H+ (R02946, EC 1.1.1.4). Catalysed by alcohol / (R,R)-butanediol / aldehyde dehydrogenase: SK095_09240.
Butanal => Butanoyl-CoA. Butanal + CoA + NAD+ <=> Butanoyl-CoA + NADH + H+ (R01172, EC 1.2.1.10, 1.2.1.87). Catalysed by acetaldehyde dehydrogenase: SK095_05180, SK095_16790, SK095_20850; acetaldehyde/propanal dehydrogenase: SK095_02805, SK095_03825, SK095_14855.
Crotonoyl-CoA <=> (S)-3-Hydroxybutanoyl-CoA. (S)-3-Hydroxybutanoyl-CoA <=> Crotonoyl-CoA + H2O (R03026, EC 4.2.1.17). Catalysed by enoyl-CoA hydratase: SK095_02190, SK095_03680, paaF (SK095_17010); 3-hydroxyacyl-CoA dehydrogenase / enoyl-CoA hydratase / 3-hydroxybutyryl-CoA epimerase / enoyl-CoA isomerase: fadB (SK095_00800).
(S)-3-Hydroxybutanoyl-CoA <=> Acetoacetyl-CoA. (S)-3-Hydroxybutanoyl-CoA + NAD+ <=> Acetoacetyl-CoA + NADH + H+ (R01975, EC 1.1.1.35). Catalysed by 3-hydroxyacyl-CoA dehydrogenase / enoyl-CoA hydratase / 3-hydroxybutyryl-CoA epimerase / enoyl-CoA isomerase: fadB; 3-hydroxyacyl-CoA dehydrogenase: SK095_03895.
(S)-3-Hydroxybutanoyl-CoA <=> Acetoacetyl-CoA. (S)-3-Hydroxybutanoyl-CoA + NADP+ <=> Acetoacetyl-CoA + NADPH + H+ (R01976, EC 1.1.1.157). Catalysed by 3-hydroxybutyryl-CoA dehydrogenase: paaH (SK095_17000).
(S)-3-Hydroxybutanoyl-CoA <=> (R)-3-Hydroxybutanoyl-CoA (R03276, EC 5.1.2.3). Catalysed by 3-hydroxyacyl-CoA dehydrogenase / enoyl-CoA hydratase / 3-hydroxybutyryl-CoA epimerase / enoyl-CoA isomerase: fadB.
(R)-3-Hydroxybutanoyl-CoA <=> Acetoacetyl-CoA. (R)-3-Hydroxybutanoyl-CoA + NADP+ <=> Acetoacetyl-CoA + NADPH + H+ (R01977, EC 1.1.1.36). Catalysed by acetoacetyl-CoA reductase: SK095_02730.
(R)-3-Hydroxybutanoyl-CoA <=> Crotonoyl-CoA. (R)-3-Hydroxybutanoyl-CoA <=> Crotonoyl-CoA + H2O (R03027, EC 4.2.1.55). Catalysed by 3-hydroxybutyryl-CoA dehydratase: SK095_10590.
(R)-3-Hydroxybutanoyl-CoA <=> Poly-beta-hydroxybutyrate. n (R)-3-Hydroxybutanoyl-CoA <=> Poly-beta-hydroxybutyrate + n CoA (R04254, EC 2.3.1.304). Catalysed by poly[(R)-3-hydroxyalkanoate] polymerase subunit PhaC: phaC (SK095_02715), phaC (SK095_02720), SK095_04820.
2-Hydroxyglutarate <=> 2-Hydroxyglutaryl-CoA. Acetyl-CoA + 2-Hydroxyglutarate <=> Acetate + 2-Hydroxyglutaryl-CoA (R04000, EC 2.8.3.12). Catalysed by glutaconate CoA-transferase, subunit A: SK095_06225; glutaconate CoA-transferase, subunit B: SK095_06220.
Succinyl-CoA <=> Succinate. Succinyl-CoA + Acetate <=> Acetyl-CoA + Succinate (R10343, EC 2.8.3.18). Catalysed by succinyl-CoA:acetate CoA-transferase: SK095_14070.
